Streptomycin biosynthesis in Kocuria flava
Subsystem of KBase model GCF_001482365.1, a genome-scale metabolic model of Kocuria flava. It holds 6 reactions and 6 genes.
The model file names no subsystems; reactions are grouped by the subsystem or pathway that their identifiers have in BiGG, VMH, KEGG or MetaCyc, so a group may be only a fragment of its pathway.

1. 1D-myo-Inositol 3-phosphate phosphohydrolase (rxn00883_c0), EC 3.1.3.25
   H2O + Inositol 3-phosphate → Phosphate + L-Inositol  (cytosol)
   Genes: AS188_RS08090

2. myo-Inositol:NAD+ 2-oxidoreductase (rxn00879_c0), EC 1.1.1.18
   NAD + L-Inositol ⇌ NADH + H+ + 2-Inosose  (cytosol)
   Genes: AS188_RS00950 and AS188_RS10240 and AS188_RS06735 and AS188_RS06790 and AS188_RS06745

3. dTTP:alpha-D-glucose-1-phosphate thymidylyltransferase (rxn01675_c0), EC 2.7.7.24
   Glucose-1-phosphate + TTP → PPi + dTDPglucose  (cytosol)

4. dTDPglucose 4,6-hydro-lyase (rxn01997_c0), EC 4.2.1.46
   dTDPglucose → H2O + dTDP-4-oxo-6-deoxy-D-glucose  (cytosol)

5. dTDP-4-dehydro-6-deoxy-D-glucose 3,5-epimerase (rxn02000_c0), EC 5.1.3.13
   dTDP-4-oxo-6-deoxy-D-glucose → dTDP-4-oxo-L-rhamnose  (cytosol)

6. dTDP-6-deoxy-L-mannose:NADP+ 4-oxidoreductase (rxn02003_c0), EC 1.1.1.133
   NADPH + H+ + dTDP-4-oxo-L-rhamnose → NADP + dTDP-rhamnose  (cytosol)